Model Exported from COBRA Toolbox (hongzhonglu/yeast_GEM_multi_omics_analysis): Pyrimidine metabolism
Organism: Saccharomyces cerevisiae S288C
42 reactions and 29 genes.

reaction | equation | compartment | EC | gene rule | PMID
carbamoyl-phosphate synthase (glutamine-hydrolysing) | 2 ATP + bicarbonate + H2O + L-glutamine => 2 ADP + carbamoyl phosphate + 2 H+ + L-glutamate + phosphate | cytoplasm | - | URA2 and CPA2 and CPA1 | -
aspartate carbamoyltransferase | carbamoyl phosphate + L-aspartate => H+ + N-carbamoyl-L-aspartate + phosphate | cytoplasm | - | URA2 | -
dihydroorotase | (S)-dihydroorotate + H2O <=> H+ + N-carbamoyl-L-aspartate | cytoplasm | - | URA4 | -
dCMP deaminase | dCMP + H+ + H2O <=> ammonium + dUMP | cytoplasm | - | DCD1 | -
thymidylate synthase | 5,10-methylenetetrahydrofolate + dUMP => dihydrofolic acid + dTMP | cytoplasm | - | CDC21 | -
uridylate kinase (dUMP) | ATP + dUMP => ADP + dUDP | cytoplasm | - | URA6 | -
5'-nucleotidase (dUMP) | dUMP + H2O => 2'-deoxyuridine + phosphate | cytoplasm | - | - | -
deoxyuridine kinase (ATP:deoxyuridine) | 2'-deoxyuridine + ATP => ADP + dUMP + H+ | cytoplasm | - | - | -
dihydoorotic acid dehydrogenase | (S)-dihydroorotate + fumarate => orotate + succinate | cytoplasm | - | URA1 | -
orotate phosphoribosyltransferase | diphosphate + orotidine 5'-(dihydrogen phosphate) <=> orotate + PRPP | cytoplasm | - | URA5 or URA10 | -
uracil phosphoribosyltransferase | PRPP + uracil => diphosphate + UMP | cytoplasm | - | FUR1 | -
UMP kinase | ATP + UMP => ADP + UDP | cytoplasm | - | URA6 | -
nucleoside diphosphatase | H2O + UDP => H+ + phosphate + UMP | cytoplasm | - | YND1 | -
nucleoside diphosphatase | H2O + UDP => H+ + phosphate + UMP | cytoplasm | - | GDA1 | -
nucleoside-diphosphate kinase (ATP:UDP) | ATP + UDP => ADP + UTP | cytoplasm | - | YNK1 | -
CTP synthase (glutamine) | ATP + H2O + L-glutamine + UTP => ADP + CTP + 2 H+ + L-glutamate + phosphate | cytoplasm | - | URA7 or URA8 | -
nucleoside triphosphatase | CTP + H2O => CDP + H+ + phosphate | cytoplasm | - | YND1 | -
nucleoside diphosphatase | CDP + H2O => CMP + H+ + phosphate | cytoplasm | - | YND1 | -
nucleoside diphosphate kinase | ATP + CDP => ADP + CTP | cytoplasm | - | YNK1 | -
ribonucleoside-triphosphate reductase (CTP) | CTP + H+ + TRX1 => dCTP + H2O + TRX1 disulphide | cytoplasm | - | TRX2 | -
ribonucleotide reductase | CDP + H+ + TRX1 => dCDP + H2O + TRX1 disulphide | cytoplasm | - | RNR1 or RNR4 or RNR3 or RNR2 | -
cytidylate kinase (dCMP) | ATP + dCMP <=> ADP + dCDP | cytoplasm | - | URA6 | -
CTP synthase (NH3) | ammonium + ATP + UTP => ADP + CTP + 2 H+ + phosphate | cytoplasm | - | URA7 or URA8 | -
nucleoside triphosphatase | H2O + UTP => H+ + phosphate + UDP | cytoplasm | - | YND1 | -
ribonucleoside-triphosphate reductase (UTP) | H+ + UTP + TRX1 => dUTP + H2O + TRX1 disulphide | cytoplasm | - | TRX2 | -
dUTP diphosphatase | dUTP + H2O => diphosphate + dUMP + H+ | cytoplasm | - | HAM1 or DUT1 | -
orotidine-5'-phosphate decarboxylase | H+ + orotidine 5'-(dihydrogen phosphate) => CO2 + UMP | cytoplasm | - | URA3 | -
ribonucleotide reductase | CDP + H+ + TRX1 => dCDP + H2O + TRX1 disulphide | cytoplasm | - | RNR1 or RNR4 or RNR3 or RNR2 | -
UMP kinase | ATP + UMP => ADP + UDP | cytoplasm | - | URA6 | -
uridylate kinase (dUMP) | ATP + dUMP => ADP + dUDP | cytoplasm | - | URA6 | -
CMP nucleosidase | CMP + H2O => cytosine + ribose-5-phosphate | cytoplasm | - | - | -
cytosine deaminase | cytosine + H+ + H2O => ammonium + uracil | cytoplasm | - | FCY1 | -
yUMP synthetase | ribose-5-phosphate + uracil <=> H2O + pseudouridine 5'-phosphate | cytoplasm | - | DEG1 or PUS2 or PUS4 or PUS1 | -
pyrimidine-nucleoside phosphorylase (uracil) | phosphate + uridine <=> alpha-D-ribose 1-phosphate(2-) + uracil | cytoplasm | - | - | -
cytidylate kinase (CMP) | ATP + CMP => ADP + CDP | cytoplasm | - | URA6 | -
alkaline phosphatase | H2O + uridine 2'-phosphate => phosphate + uridine | cytoplasm | - | - | -
Uridine 3'-monophosphate phosphohydrolase | H2O + 3'-UMP => phosphate + uridine | cytoplasm | - | - | -
alkaline phosphatase | H2O + cytidine 2'-phosphate => cytidine + phosphate | cytoplasm | - | - | -
deoxynucleotide 3'-phosphatase | H2O + thymidine 3'-monophosphate => phosphate + thymidine | cytoplasm | - | - | -
thymidine kinase (ATP:thymidine) | ATP + thymidine => ADP + dTMP + H+ | cytoplasm | - | - | -
nucleotide-specific phosphatase (thymidine 5'-monophosphate) | H2O + thymidine 5'-monophosphate => phosphate + thymidine | cytoplasm | - | - | -
5-methylcytosine deaminase | H+ + H2O + 5-methylcytosine => ammonium + thymine | cytoplasm | - | FCY1 | -

Genes: URA2, CPA2, CPA1, URA7, URA8, FCY1, DCD1, URA4, HAM1, DUT1, URA1, YND1, GDA1, YNK1, URA5, URA10, URA3, TRX2, RNR1, RNR4, RNR3, RNR2, CDC21, URA6, FUR1, DEG1, PUS2, PUS4, PUS1